A KEGG organism pathway
Organism: Saccharolobus islandicus Y.N.15.51 (Prokaryotes > Archaea > Thermoproteota > Saccharolobus)
The steps and any description are KEGG's general ones. This genome's genes are matched to them by orthology.

[Reactions]
- Nitric oxide => Nitrous oxide. 2 Nitric oxide + 2 Ferrocytochrome c + 2 H+ <=> Nitrous oxide + 2 Ferricytochrome c + H2O (R00294, EC 1.7.2.5). Catalysed by nitric oxide reductase subunit B: YN1551_2203.
- Ammonia => L-Glutamine. ATP + L-Glutamate + Ammonia <=> ADP + Orthophosphate + L-Glutamine (R00253, EC 6.3.1.2). Catalysed by glutamine synthetase: YN1551_1072, YN1551_2839, YN1551_3117.
- L-Glutamate <=> Ammonia. L-Glutamate + NAD+ + H2O <=> 2-Oxoglutarate + Ammonia + NADH + H+ (R00243, EC 1.4.1.3). Catalysed by glutamate dehydrogenase (NAD(P)+): YN1551_1875, YN1551_2473.
- L-Glutamate <=> Ammonia. L-Glutamate + NADP+ + H2O <=> 2-Oxoglutarate + Ammonia + NADPH + H+ (R00248, EC 1.4.1.3). Catalysed by glutamate dehydrogenase (NAD(P)+): YN1551_1875, YN1551_2473.

This pathway is Nitrogen metabolism - Saccharolobus islandicus Y.N.15.51.
KEGG pathway sin00910
Class: Metabolism > Energy metabolism
